Klebsiella_pneumoniae_subsp._pneumoniae_HS11286_Metacyc (JunGeng/Microbiota-D3): NAD biosynthesis from 2-amino-3-carboxymuconate semialdehyde
Organism: Klebsiella pneumoniae subsp. pneumoniae HS11286
3 reactions and 3 genes.

reaction | equation | compartment | EC | gene rule | PMID
QUINOPRIBOTRANS-RXN: quinolinate phosphoribosyl transferase (decarboxylating);quinolinate phosphoribosyltransferase (decarboxylating);nicotinate-nucleotide pyrophosphorylase | 2 H+ + 5-phospho-alpha-D-ribose 1-diphosphate + quinolinate => CO2 + beta-nicotinate D-ribonucleotide + diphosphate | system | 2.4.2.19 | KPHS_08300 [YP_005225130.1] | -
NICONUCADENYLYLTRAN-RXN: nicotinate mononucleotide adenylyltransferase;nicotinate-mononucleotide adenylyltransferase;nicotinamide mononucleotide adenylyltransferase;nicotinate nucleotide adenylyltransferase | ATP + beta-nicotinate D-ribonucleotide + H+ => nicotinate adenine dinucleotide + diphosphate | system | 2.7.7.18 | KPHS_15100 [YP_005225810.1] | -
NAD-SYNTH-GLN-RXN: glutamine-dependent NAD(+) synthetase;glutamine-dependent NAD synthase;NAD synthetase (glutamine dependent);NAD+ synthetase, glutamine dependent | ATP + nicotinate adenine dinucleotide + L-glutamine + H2O => AMP + L-glutamate + NAD+ + diphosphate + H+ | system | 6.3.5.1 | KPHS_21260 [YP_005226426.1] | -